Arginine and proline metabolism in an organism or community that the file does not name
Subsystem of A3M17 (sirno/niche_expansion_data), a genome-scale metabolic model of an organism or community that the file does not name. It holds 39 reactions and 39 genes.
The model file names no subsystems; reactions are grouped by the subsystem or pathway that their identifiers have in BiGG, VMH, KEGG or MetaCyc, so a group may be only a fragment of its pathway.

1. Acetylornithine deacetylase, EC 3.5.1.16
   N2-Acetyl-L-ornithine + H2O → Acetate + Ornithine  (cytosol)
   Genes: SEED_fig_6666666_289164_peg_3017

2. Ornithine carbamoyltransferase, EC 2.1.3.3
   Carbamoyl phosphate + Ornithine ⇌ L-Citrulline + H+ + Phosphate  (cytosol)
   Genes: SEED_fig_6666666_289164_peg_2753

3. Argininosuccinate synthase, EC 6.3.4.5
   L-Aspartate + ATP + L-Citrulline → AMP + N(omega)-(L-Arginino)succinate + H+ + Diphosphate  (cytosol)
   Genes: SEED_fig_6666666_289164_peg_3948

4. Argininosuccinate lyase, EC 4.3.2.1
   N(omega)-(L-Arginino)succinate ⇌ L-Arginine + Fumarate  (cytosol)
   Genes: SEED_fig_6666666_289164_peg_1817

5. Arginine decarboxylase, EC 4.1.1.19
   L-Arginine + H+ → Agmatine + CO2  (cytosol)
   Genes: SEED_fig_6666666_289164_peg_919

6. Agmatinase, EC 3.5.3.11
   Agmatine + H2O → Putrescine + Urea  (cytosol)
   Genes: SEED_fig_6666666_289164_peg_1007 or SEED_fig_6666666_289164_peg_1460 or SEED_fig_6666666_289164_peg_3007 or SEED_fig_6666666_289164_peg_916

7. Putrescine Transaminase, EC 2.6.1.82
   2-Oxoglutarate + Putrescine → 4-Aminobutanal + L-Glutamate  (cytosol)

8. Aminobutyraldehyde dehydrogenase, EC 1.2.1.3
   4-Aminobutanal + H2O + Nicotinamide adenine dinucleotide → 4-Aminobutanoate + 2 H+ + Nicotinamide adenine dinucleotide - reduced  (cytosol)
   Genes: SEED_fig_6666666_289164_peg_3621

9. 4-aminobutyrate transaminase, EC 2.6.1.19
   4-Aminobutanoate + 2-Oxoglutarate → L-Glutamate + Succinic semialdehyde  (cytosol)
   Genes: SEED_fig_6666666_289164_peg_2754 or SEED_fig_6666666_289164_peg_2907

10. N-acetylglutamate synthase, EC 2.3.1.1
   Acetyl-CoA + L-Glutamate → N-Acetyl-L-glutamate + Coenzyme A + H+  (cytosol)
   Genes: SEED_fig_6666666_289164_peg_3906

11. Acetylglutamate kinase, EC 2.7.2.8
   N-Acetyl-L-glutamate + ATP → N-Acetyl-L-glutamyl 5-phosphate + ADP  (cytosol)
   Genes: SEED_fig_6666666_289164_peg_4431

12. N-acetyl-g-glutamyl-phosphate reductase, EC 1.2.1.38
   N-Acetyl-L-glutamate 5-semialdehyde + Nicotinamide adenine dinucleotide phosphate + Phosphate ⇌ N-Acetyl-L-glutamyl 5-phosphate + H+ + Nicotinamide adenine dinucleotide phosphate - reduced  (cytosol)

13. Acetylornithine transaminase, EC 2.6.1.11
   N2-Acetyl-L-ornithine + 2-Oxoglutarate ⇌ N-Acetyl-L-glutamate 5-semialdehyde + L-Glutamate  (cytosol)
   Genes: SEED_fig_6666666_289164_peg_2754

14. N-acetylornithine deacetylase
   N-Acetyl-L-glutamate 5-semialdehyde + H2O → Acetate + L-Glutamate 5-semialdehyde  (cytosol)
   Genes: SEED_fig_6666666_289164_peg_3017

15. L-glutamate 5-semialdehyde dehydratase (spontaneous)
   L-Glutamate 5-semialdehyde → 1-Pyrroline-5-carboxylate + H+ + H2O  (cytosol)
   Genes: none (spontaneous)

16. 1-pyrroline-5-carboxylate dehydrogenase, EC 1.5.1.12
   1-Pyrroline-5-carboxylate + 2 H2O + Nicotinamide adenine dinucleotide → L-Glutamate + H+ + Nicotinamide adenine dinucleotide - reduced  (cytosol)
   Genes: SEED_fig_6666666_289164_peg_1235

17. Glutamate 5-kinase, EC 2.7.2.11
   ATP + L-Glutamate → ADP + L-Glutamate 5-phosphate  (cytosol)
   Genes: SEED_fig_6666666_289164_peg_4039

18. Glutamate-5-semialdehyde dehydrogenase, EC 1.2.1.41
   L-Glutamate 5-phosphate + H+ + Nicotinamide adenine dinucleotide phosphate - reduced → L-Glutamate 5-semialdehyde + Nicotinamide adenine dinucleotide phosphate + Phosphate  (cytosol)
   Genes: SEED_fig_6666666_289164_peg_4040

19. 2-keto-4-methylthiobutyrate transamination, EC 2.6.1.5, 2.6.1.57
   L-Glutamate + 2-keto-4-methylthiobutyrate → 2-Oxoglutarate + L-Methionine  (cytosol)
   Genes: SEED_fig_6666666_289164_peg_3729 or SEED_fig_6666666_289164_peg_571

20. Ornithine transaminase, EC 2.6.1.13
   2-Oxoglutarate + Ornithine → L-Glutamate + L-Glutamate 5-semialdehyde  (cytosol)
   Genes: SEED_fig_6666666_289164_peg_2754

21. Pyrroline-5-carboxylate reductase, EC 1.5.1.2
   1-Pyrroline-5-carboxylate + 2 H+ + Nicotinamide adenine dinucleotide phosphate - reduced → Nicotinamide adenine dinucleotide phosphate + L-Proline  (cytosol)
   Genes: SEED_fig_6666666_289164_peg_1181

22. Proline dehydrogenase, EC 1.5.99.8
   Flavin adenine dinucleotide oxidized + L-Proline → 1-Pyrroline-5-carboxylate + Flavin adenine dinucleotide reduced + H+  (cytosol)
   Genes: SEED_fig_6666666_289164_peg_1235

23. Pyrroline-5-carboxylate reductase(nadh), EC 1.5.99.8
   1-Pyrroline-5-carboxylate + 2 H+ + Nicotinamide adenine dinucleotide - reduced → Nicotinamide adenine dinucleotide + L-Proline  (cytosol)
   Genes: SEED_fig_6666666_289164_peg_1181

24. Succinate-semialdehyde dehydrogenase (NAD), EC 1.2.1.24
   H2O + Nicotinamide adenine dinucleotide + Succinic semialdehyde → 2 H+ + Nicotinamide adenine dinucleotide - reduced + Succinate  (cytosol)
   Genes: SEED_fig_6666666_289164_peg_2468 or SEED_fig_6666666_289164_peg_2521 or SEED_fig_6666666_289164_peg_383 or SEED_fig_6666666_289164_peg_4356

25. Succinate-semialdehyde dehydrogenase (NADP), EC 1.2.1.79
   H2O + Nicotinamide adenine dinucleotide phosphate + Succinic semialdehyde → 2 H+ + Nicotinamide adenine dinucleotide phosphate - reduced + Succinate  (cytosol)
   Genes: SEED_fig_6666666_289164_peg_2468 or SEED_fig_6666666_289164_peg_2489 or SEED_fig_6666666_289164_peg_2521 or SEED_fig_6666666_289164_peg_3664 or SEED_fig_6666666_289164_peg_383

26. Spermidine synthase, EC 2.5.1.16
   S-Adenosylmethioninamine + Putrescine → 5-Methylthioadenosine + H+ + Spermidine  (cytosol)

27. 5  methylthioadenosine phosphorylase, EC 2.4.2.28
   5-Methylthioadenosine + Phosphate → Adenine + 5-Methylthio-5-deoxy-D-ribose 1-phosphate  (cytosol)
   Genes: SEED_fig_6666666_289164_peg_2785

28. 5-methylthioribose-1-phosphate isomerase, EC 5.3.1.23
   5-Methylthio-5-deoxy-D-ribose 1-phosphate ⇌ 5-Methylthio-5-deoxy-D-ribulose 1-phosphate  (cytosol)

29. 5-Methylthio-5-deoxy-D-ribulose 1-phosphate dehydratase, EC 4.2.1.109
   5-Methylthio-5-deoxy-D-ribulose 1-phosphate → H2O + 2,3-diketo-5-methylthio-1-phosphopentane  (cytosol)

30. 2 3 diketo 5 methylthio 1 phosphopentane degradation reaction
   3 H2O + 2,3-diketo-5-methylthio-1-phosphopentane → Formate + 6 H+ + Phosphate + 2-keto-4-methylthiobutyrate  (cytosol)

31. L Arginine pyruvate transaminase, EC 2.6.1.84
   L-Arginine + Pyruvate ⇌ L-Alanine + 2-Oxoarginine  (cytosol)
   Genes: SEED_fig_6666666_289164_peg_1608

32. Oxoarginine decarboxylase, EC 4.1.1.75
   H+ + 2-Oxoarginine → CO2 + 4-Guanidinobutanal  (cytosol)
   Genes: SEED_fig_6666666_289164_peg_3231

33. 4 Guanidinobutanoate, EC 1.2.1.54
   H2O + Nicotinamide adenine dinucleotide + 4-Guanidinobutanal → 2 H+ + Nicotinamide adenine dinucleotide - reduced + 4 Guanidinobutanoate  (cytosol)
   Genes: SEED_fig_6666666_289164_peg_956

34. 4-Guanidinobutanoate amidinohydrolase, EC 3.5.3.7
   H2O + 4 Guanidinobutanoate → 4-Aminobutanoate + Urea  (cytosol)
   Genes: SEED_fig_6666666_289164_peg_1461

35. Ornithine cyclodeaminase, EC 4.3.1.12
   Ornithine → Ammonium + L-Proline  (cytosol)
   Genes: SEED_fig_6666666_289164_peg_1229 or SEED_fig_6666666_289164_peg_3094

36. Adenosylmethionine decarboxylase, EC 4.1.1.50
   S-Adenosyl-L-methionine + H+ → S-Adenosylmethioninamine + CO2  (cytosol)
   Genes: SEED_fig_6666666_289164_peg_2590

37. Aminopeptidase (pro-gly)
   H2O + L-Prolinylglycine → Glycine + L-Proline  (cytosol)
   Genes: SEED_fig_6666666_289164_peg_1471 or SEED_fig_6666666_289164_peg_2836 or SEED_fig_6666666_289164_peg_3892

38. Arginine decarboxylase, EC 4.1.1.19
   L-Arginine + H+ → Agmatine + CO2  (periplasm)
   Genes: SEED_fig_6666666_289164_peg_919

39. Carbamoyl-phosphate synthase (glutamine-hydrolysing), EC 6.3.5.5
   2 ATP + L-Glutamine + H2O + Bicarbonate → 2 ADP + Carbamoyl phosphate + L-Glutamate + 2 H+ + Phosphate  (cytosol)
   Genes: SEED_fig_6666666_289164_peg_1194 or SEED_fig_6666666_289164_peg_3206 or (SEED_fig_6666666_289164_peg_1194 and SEED_fig_6666666_289164_peg_3206)

Genes: SEED_fig_6666666_289164_peg_2754, SEED_fig_6666666_289164_peg_2907, SEED_fig_6666666_289164_peg_3621, SEED_fig_6666666_289164_peg_4431, SEED_fig_6666666_289164_peg_3906, SEED_fig_6666666_289164_peg_3017, SEED_fig_6666666_289164_peg_2590, SEED_fig_6666666_289164_peg_1007, SEED_fig_6666666_289164_peg_1460, SEED_fig_6666666_289164_peg_3007, SEED_fig_6666666_289164_peg_916, SEED_fig_6666666_289164_peg_1471, SEED_fig_6666666_289164_peg_2836, SEED_fig_6666666_289164_peg_3892, SEED_fig_6666666_289164_peg_919, SEED_fig_6666666_289164_peg_1817, SEED_fig_6666666_289164_peg_3948, SEED_fig_6666666_289164_peg_1608, SEED_fig_6666666_289164_peg_1194, SEED_fig_6666666_289164_peg_3206, SEED_fig_6666666_289164_peg_4040, SEED_fig_6666666_289164_peg_956, SEED_fig_6666666_289164_peg_4039, SEED_fig_6666666_289164_peg_1461, SEED_fig_6666666_289164_peg_2785, SEED_fig_6666666_289164_peg_3231, SEED_fig_6666666_289164_peg_2753, SEED_fig_6666666_289164_peg_1229, SEED_fig_6666666_289164_peg_3094, SEED_fig_6666666_289164_peg_1235, SEED_fig_6666666_289164_peg_1181, SEED_fig_6666666_289164_peg_2468, SEED_fig_6666666_289164_peg_2521, SEED_fig_6666666_289164_peg_383, SEED_fig_6666666_289164_peg_4356, SEED_fig_6666666_289164_peg_2489, SEED_fig_6666666_289164_peg_3664, SEED_fig_6666666_289164_peg_3729, SEED_fig_6666666_289164_peg_571